CoA synthesis in Lactobacillus casei A2 362
Subsystem of AGORA2 Lactobacillus casei A2 362, a genome-scale metabolic model of Lactobacillus casei A2 362, version 2.01. It holds 11 reactions and 14 genes.
Reactions are grouped by the subsystem they have in other AGORA2 strains.

1. acyl-carrier protein synthase, EC 2.7.8.7
   apoprotein + Coenzyme A -> acyl carrier protein + proton + adenosine 3,5-bismonophosphate(4-)  (cytoplasm)
   Genes: LCA2362_RS0111160 or WP_016381637.1 or LCA2362_RS0107825

2. Pantothenate Kinase, EC 2.7.1.33
   ATP + (R)-Pantothenate -> D-4-Phosphopantothenate + ADP + proton  (cytoplasm)
   Genes: LCA2362_RS0108405 or LCA2362_RS0108405

3. Phosphopantothenate-Cysteine Ligase, EC 6.3.2.-, 6.3.2.5
   D-4-Phosphopantothenate + ATP + L-cysteine -> N-((R)-4-Phosphopantothenoyl)-L-cysteine + AMP + proton + Diphosphate  (cytoplasm)
   Genes: LCA2362_RS0105500

4. Phosphopantothenoylcysteine Decarboxylase, EC 4.1.1.36
   N-((R)-4-Phosphopantothenoyl)-L-cysteine + proton -> Carbon dioxide + Pantetheine 4-phosphate  (cytoplasm)
   Genes: (LCA2362_RS0105500 and (WP_003579476.1 or LCA2362_RS0105500)) or WP_003577991.1

5. Phosphopantetheine Adenylyltransferase (Ec 2.7.7.3)
   ATP + proton + Pantetheine 4-phosphate -> Dephospho-CoA + Diphosphate  (cytoplasm)
   Genes: LCA2362_RS0103480 or WP_003565253.1

6. Dephospho Coenzyme A Kinase, EC 2.7.1.24
   ATP + Dephospho-CoA -> ADP + Coenzyme A + proton  (cytoplasm)
   Genes: WP_003579584.1 or LCA2362_RS0109270

7. ATP:Pantothenate 4-Phosphotransferase, EC 2.7.1.33
   ATP + pantetheine <-> ADP + proton + Pantetheine 4-phosphate  (cytoplasm)
   Genes: LCA2362_RS0108405

8. (R)-4-Phosphopantothenate:L-Cysteine Ligase Ec:6.3.2.5
   D-4-Phosphopantothenate + CTP + L-cysteine -> N-((R)-4-Phosphopantothenoyl)-L-cysteine + CMP + proton + Diphosphate  (cytoplasm)
   Genes: LCA2362_RS0105500

9. 2 dehydropantoate formaldehyde lyase 3 methyl 2 oxobutanoate forming
   2-Dehydropantoate <-> 3-methyl-2-oxobutanoate + formaldehyde  (cytoplasm)
   Genes: LCA2362_RS0103675

10. 3-methyl-2-oxobutanoate hydroxymethyltransferase, EC 2.1.2.11
   3-methyl-2-oxobutanoate + Water + 5,10-Methylenetetrahydrofolate -> 2-Dehydropantoate + 5,6,7,8-Tetrahydrofolate  (cytoplasm)
   Genes: LCA2362_RS0103675

11. 2 dehydropantoate 2 reductase, EC 1.1.1.169
   2-Dehydropantoate + proton + Nicotinamide adenine dinucleotide phosphate - reduced <-> Nicotinamide adenine dinucleotide phosphate + (R)-Pantoate  (cytoplasm)
   Genes: WP_003565495.1 or LCA2362_RS0101575 or WP_003565495.1 or LCA2362_RS0101575

Genes: LCA2362_RS0103675, LCA2362_RS0111160, WP_016381637.1, LCA2362_RS0107825, WP_003579584.1, LCA2362_RS0109270, WP_003565495.1, LCA2362_RS0101575, LCA2362_RS0108405, LCA2362_RS0105500, WP_003579476.1, WP_003577991.1, LCA2362_RS0103480, WP_003565253.1